One subsystem of EMBL GEMs Micromonospora aurantiaca ATCC 27029, a genome-scale metabolic model of Micromonospora aurantiaca ATCC 27029: 9 reactions and 7 genes.
The model file names no subsystems; reactions are grouped by the subsystem or pathway that their identifiers have in BiGG, VMH, KEGG or MetaCyc, so a group may be only a fragment of its pathway.

reaction | equation | compartment | EC | gene rule | PMID
Palmitoyl CoA desaturase  n C160CoA   n C161CoA | H+ + NADPH + O2 + Palmitoyl-CoA (n-C16:0CoA) -> 2 H2O + Hexadecenoyl-CoA (n-C16:1CoA) + NADP+ | cytosol | 1.14.19.1 | WP_013285873.1 | -
Stearoyl CoA desaturase  n C180CoA   n C181CoA | H+ + NADPH + O2 + Stearoyl-CoA (n-C18:0CoA) -> 2 H2O + NADP+ + Octadecenoyl-CoA (n-C18:1CoA) | cytosol | 1.14.19.1 | WP_013285475.1 | -
FAO10 | ATP + 9 CoA + 7 FAD + 8 H2O + 8 NAD+ + Octadecenoate (n-C18:1) -> 9 Acetyl-CoA + AMP + 7 FADH2 + 8 H+ + 8 NADH + Diphosphate | cytosol | - | WP_013285318.1 and WP_013285319.1 and WP_013288221.1 and WP_013288231.1 | -
FAO11 | ATP + 8 CoA + 6 FAD + 7 H2O + Hexadecenoate (n-C16:1) + 7 NAD+ -> 8 Acetyl-CoA + AMP + 6 FADH2 + 7 H+ + 7 NADH + Diphosphate | cytosol | - | WP_013285318.1 and WP_013285319.1 and WP_013288221.1 and WP_013288231.1 | -
Fatty acid oxidation (n-C16:0) | ATP + 8 CoA + 7 FAD + 7 H2O + Hexadecanoate (n-C16:0) + 7 NAD+ -> 8 Acetyl-CoA + AMP + 7 FADH2 + 7 H+ + 7 NADH + Diphosphate | cytosol | - | WP_013285318.1 and WP_013285319.1 and WP_013288221.1 and WP_013288231.1 | -
Fatty acid oxidation (octadecanoate) | ATP + 9 CoA + 8 FAD + 8 H2O + 8 NAD+ + Octadecanoate (n-C18:0) -> 9 Acetyl-CoA + AMP + 8 FADH2 + 8 H+ + 8 NADH + Diphosphate | cytosol | - | WP_013285318.1 and WP_013285319.1 and WP_013288221.1 and WP_013288231.1 | -
Fatty acid synthase  n C140 | Dodecanoate (n-C12:0) + 3 H+ + Malonyl-CoA + 2 NADPH -> CO2 + CoA + H2O + 2 NADP+ + Tetradecanoate (n-C14:0) | cytosol | 2.3.1.85 | WP_013287838.1 | -
Fatty acid oxidation (tetradecanoate) | ATP + 7 CoA + 6 FAD + 6 H2O + 6 NAD+ + Tetradecanoate (n-C14:0) -> 7 Acetyl-CoA + AMP + 6 FADH2 + 6 H+ + 6 NADH + Diphosphate | cytosol | - | WP_013285318.1 and WP_013285319.1 and WP_013288221.1 and WP_013288231.1 | -
FAS200 | 3 H+ + Malonyl-CoA + 2 NADPH + Octadecanoate (n-C18:0) -> CO2 + CoA + H2O + 2 NADP+ + Arachidic acid | cytosol | - | - | -

Subsystem: Fatty Acid Metabolism